AGORA2 Staphylococcus aureus M0329: Urea cycle
Organism: Staphylococcus aureus M0329
6 reactions and 7 genes.

reaction | equation | compartment | EC | gene rule | PMID
ACGS: N-acetylglutamate synthase | Acetyl-CoA + L-glutamate → N-acetyl-L-glutamate(2-) + CoA + H+ | cytosol | 2.3.1.1 | 1157022.3.131_19_1.peg or 1157022.3.131_19_1.peg | -
ACODAr: Acetylornithine deacetylase, reversible | N(2)-acetyl-L-ornithine + H2O ⇌ Acetate + Ornithine | cytosol | 3.5.1.14, 3.5.1.16 | 1157022.3.133.peg or 1157022.3.828.peg | -
OCBT: ornithine carbamoyltransferase | Carbamoyl phosphate + Ornithine ⇌ L-citrulline + H+ + phosphate | cytosol | 2.1.3.3 | 1157022.3.1147_21.peg or 1157022.3.2587_21.peg | -
AGPR: N-acetyl-g-glutamyl-phosphate reductase | 2-acetamido-5-oxopentanoate + NADP+ + phosphate ⇌ N-acetyl-L-gamma-glutamyl phosphate(3-) + H+ + NADPH | cytosol | 1.2.1.38 | 1157022.3.130.peg | -
ARGN: Arginase | L-arginine + H2O → Ornithine + Urea | cytosol | 3.5.3.1 | SYI_RS15095 | -
SPMS: Spermidine Synthase | S-Adenosylmethioninamine + Putrescine → 5-Methylthioadenosine + H+ + Spermidine | cytosol | 2.5.1.16 | - | -

Genes: 1157022.3.131_19_1.peg, 1157022.3.133.peg, 1157022.3.828.peg, 1157022.3.130.peg, SYI_RS15095, 1157022.3.1147_21.peg, 1157022.3.2587_21.peg